HS (PaulineGHG/aucomana): 5-methylbenzimidazolyl adenosylcobamide biosynthesis from adenosylcobinamide-GDP
Organism: an organism or community that the file does not name
3 reactions and 4 genes.

1. nicotinate-nucleotide--dimethylbenzimidazole phosphoribosyltransferase (RXN-19306)
   β-nicotinate D-ribonucleotide + 5-methylbenzimidazole -> nicotinate + H+ + 5-methylbenzimidazole ribotide phosphate  (cytosol)
   Genes: (EcHS_A2114) or (EcHS_A1242)

2. cobalamin 5'-phosphate synthase (RXN-19307)
   adenosylcobinamide-GDP + 5-methylbenzimidazole ribotide phosphate -> Coα-[α-(5-methylbenzimidazolyl)]-Coβ-adenosylcobamide 5'-phosphate + GMP + H+  (cytosol)
   Genes: EcHS_A2115

3. alpha-ribazole phosphatase (RXN-19324)
   Coα-[α-(5-methylbenzimidazolyl)]-Coβ-adenosylcobamide 5'-phosphate + H2O -> Coα-[α-(5-methylbenzimidazolyl)]-Coβ-adenosylcobamide + phosphate  (cytosol)
   Genes: EcHS_A0690

Genes: EcHS_A2114, EcHS_A1242, EcHS_A2115, EcHS_A0690